One subsystem of Path2Models BMID000000142818, a genome-scale metabolic model of Chlamydia trachomatis serovar G (strain G/9768): 5 reactions and 8 genes.
The model assigns no subsystems; reactions are grouped by the KEGG pathway of their KEGG reaction, so a group may be only a fragment of its pathway. Arrows are two-way because the pipeline did not curate directions.

reaction | equation | compartment | EC | gene rule | PMID
Succinate:ubiquinone oxidoreductase | succinate(2-) + Ubiquinone ⇌ Ubiquinol + fumarate(2-) | intracellular | 1.3.5.1 | G9768_03100 or G9768_03105 or G9768_03110 or G9768_03115 | -
butanal:NADP+ oxidoreductase (CoA-acylating) | H(+) + butanoyl-CoA + NADPH ⇌ butanal + CoA + NADP(+) | intracellular | 1.2.1.10, 1.2.1.57 | - | -
R03545 | H(+) + butanal + NADPH ⇌ butan-1-ol + NADP(+) | intracellular | 1.1.1.- | - | -
Acetyl-CoA:formate C-acetyltransferase | CoA + pyruvate ⇌ acetyl-CoA(4-) + formate | intracellular | 1.97.1.4, 2.3.1.54 | G9768_01260 or G9768_01265 or G9768_01270 or G9768_02925 | -
pyruvate:ferredoxin 2-oxidoreductase (CoA-acetylating) | H(+) + CO(2) + reduced ferredoxin + acetyl-CoA(4-) ⇌ CoA + oxidized ferredoxin + pyruvate | intracellular | 1.2.7.-, 1.2.7.1 | G9768_01260 or G9768_01265 or G9768_01270 or G9768_02925 | -

Genes: G9768_01260, G9768_01265, G9768_01270, G9768_02925, G9768_03100, G9768_03105, G9768_03110, G9768_03115

Subsystem: Butanoate metabolism